One subsystem of blankName (QuantitativeBiology/ai-hackathon-humangem), a genome-scale metabolic model of Homo sapiens: 93 reactions and 101 genes.

1. 5-Diphosphoinositol pentakisphosphate diphosphohydrolase, EC 2.7.4.21
   5-pp-inspP5 + H2O → H+ + myo-inositol-hexakisphosphate + Pi  (nucleus)
   Genes: IP6K2 or PPIP5K2 or IP6K3 or PPIP5K1 or IP6K1

2. ATP:1D-myo-inositol-1,3,4,6-tetrakisphosphate 5-phosphotransferase, EC 2.7.1.151
   1D-myo-inositol-1,3,4,6-tetrakisphosphate + ATP → 1D-myo-inositol-1,3,4,5,6-pentakisphosphate + ADP + H+  (nucleus)
   Genes: IPMK

3. MAR08836, EC 2.7.4.21
   1D-myo-inositol-bisdiphosphate-tetrakisphosphate + 2 H2O → 1D-myo-inositol-1,3,4,5,6-pentakisphosphate + H+ + Pi + PPi  (nucleus)
   Genes: IP6K2 or PPIP5K2 or IP6K3 or PPIP5K1 or IP6K1

4. Phosphatidylinositol 4-Phosphate 3-Kinase, Endoplasmic Reticulum, EC 2.7.1.68
   ATP + 1-phosphatidyl-1D-myo-inositol-4-phosphate → ADP + H+ + 1-phosphatidyl-1D-myo-inositol-3,4-bisphosphate  (endoplasmic reticulum)
   Genes: PIK3C2B
   Evidence: PMID 9830063

5. MAR00663, EC 3.1.4.11
   H2O + PI pool → 1,2-diacylglycerol-LD-PI pool + H+ + inositol-1-phosphate  (cytosol)
   Genes: PLCB4 or PLCH1 or PLCD4 or PLCG1 or PLCB2 or PLCE1 or PLCZ1 or PLCH2 or PLCB3 or PLCD3 or PLCB1 or PLCD1 or PLCG2 or PLCXD2
   Evidence: PMID 11509606, 7356635

6. MAR04308, EC 5.5.1.4
   inositol-1-phosphate → glucose-6-phosphate  (cytosol)
   Genes: ISYNA1
   Evidence: PMID 12941308

7. 1D-myo-inositol-3-phosphate lyase (isomerizing), EC 5.5.1.4
   glucose-6-phosphate → 1D-myo-inositol-3-phosphate  (cytosol)
   Genes: ISYNA1

8. 1D-myo-inositol 3-phosphate phosphohydrolase, EC 3.1.3.25
   1D-myo-inositol-3-phosphate + H2O → inositol + Pi  (cytosol)
   Genes: BPNT2 or IMPA1 or IMPA2

9. myo-Inositol:oxygen oxidoreductase, EC 1.13.99.1
   inositol + O2 → glucuronate + H+ + H2O  (cytosol)
   Genes: MIOX
   Evidence: PMID 15504367, 2226462, 6822903

10. 1D-myo-inositol 1-phosphate phosphohydrolase, EC 3.1.3.25
   H2O + inositol-1-phosphate → inositol + Pi  (cytosol)
   Genes: BPNT2 or IMPA1 or IMPA2
   Evidence: PMID 1319157, 2829849, 2906139, 2999094

11. ATP:1-phosphatidyl-1D-myo-inositol 3-phosphotransferase, EC 2.7.1.137
   ATP + PI pool → 1-phosphatidyl-1D-myo-inositol-3-phosphate + ADP + H+  (cytosol)
   Genes: PIK3C3

12. 1-Phosphatidyl-1D-myo-inositol 3-phosphate 3-phosphohydrolase, EC 3.1.3.64
   1-phosphatidyl-1D-myo-inositol-3-phosphate + H2O → PI pool + Pi  (cytosol)
   Genes: MTMR12 or MTM1
   Evidence: PMID 7556092

13. ATP:1-Phosphatidyl-1D-myo-inositol 4-phosphotransferase, EC 2.7.1.67
   ATP + PI pool → 1-phosphatidyl-1D-myo-inositol-4-phosphate + ADP + H+  (cytosol)
   Genes: PI4K2B or PI4KB or PI4K2A or PI4KA
   Evidence: PMID 7556092

14. ATP:1-Phosphatidyl-1D-myo-inositol 4-phosphotransferase, EC 3.1.3.-
   1-phosphatidyl-1D-myo-inositol-4-phosphate + H2O → PI pool + Pi  (cytosol)
   Genes: MTMR7 or PHPT1 or MTMR1 or MTMR2 or MTMR8 or TNS2 or NT5DC3 or FIG4 or NT5C or SGPP1 or CTDSPL2 or PTPRQ or MTMR6 or DUSP11 or SGPP2 or MTMR14 or INPPL1 or PMPCA or INPP5F or NT5M or PLPP6 or SACM1L or MDP1
   Evidence: PMID 7556092

15. MAR06579, EC 2.7.1.68
   ATP + PI pool → 1-phosphatidyl-1D-myo-inositol-5-phosphate + ADP + H+  (cytosol)
   Genes: PIP5K1B or PIP5K1A or PIP5KL1 or PIP5K1C
   Evidence: PMID 9211928, 10231032, 11493657, 10358929

16. ATP:1-phosphatidyl-1D-myo-inositol-5-phosphate 4-phosphotransferase, EC 2.7.1.149
   1-phosphatidyl-1D-myo-inositol-5-phosphate + ATP → ADP + H+ + phosphatidylinositol-4,5-bisphosphate  (cytosol)
   Genes: PIP4K2A or PIP4K2C or PIP4K2B
   Evidence: PMID 9356448, 7567999, 11756679, 9295334, 7567999, 11756679, 9356448, 7556092

17. Phosphatidyl-myo-inositol-4,5-bisphosphate 4-phosphohydrolase, EC 3.1.3.36
   H2O + phosphatidylinositol-4,5-bisphosphate → 1-phosphatidyl-1D-myo-inositol-4-phosphate + Pi  (cytosol)
   Genes: SYNJ2 or OCRL or INPP5E or SYNJ1 or INPP5B

18. ATP:1-phosphatidyl-1D-myo-inositol-4-phosphate 3-phosphotransferase, EC 2.7.1.154
   1-phosphatidyl-1D-myo-inositol-4-phosphate + ATP → 1-phosphatidyl-1D-myo-inositol-3,4-bisphosphate + ADP + H+  (cytosol)
   Genes: (PIK3C2A and PIK3C2B) or PIK3C2G or PIK3R5

19. 1-phosphatidyl-1D-myo-inositol-3,4-bisphosphate 4-phosphohydrolase, EC 3.1.3.66
   1-phosphatidyl-1D-myo-inositol-3,4-bisphosphate + H2O → 1-phosphatidyl-1D-myo-inositol-3-phosphate + Pi  (cytosol)
   Genes: INPP4A or INPP4B

20. ATP:1-phosphatidyl-1D-myo-inositol-3-phosphate 5-phosphotransferase, EC 2.7.1.150
   1-phosphatidyl-1D-myo-inositol-3-phosphate + ATP → 1-phosphatidyl-myo-inositol-3,5-bisphosphate + ADP + H+  (cytosol)
   Genes: PIKFYVE
   Evidence: PMID 9211928, 10231032, 11493657, 10358929

21. MAR06545, EC 3.1.3.-
   1-phosphatidyl-myo-inositol-3,5-bisphosphate + H2O → 1-phosphatidyl-1D-myo-inositol-3-phosphate + Pi  (cytosol)
   Genes: MTMR7 or PHPT1 or MTMR1 or MTMR2 or MTMR8 or TNS2 or NT5DC3 or FIG4 or NT5C or SGPP1 or CTDSPL2 or PTPRQ or MTMR6 or DUSP11 or SGPP2 or MTMR14 or INPPL1 or PMPCA or INPP5F or ASB12 or NT5M or PLPP6 or SACM1L or MDP1

22. MAR08813, EC 2.7.1.68
   1-phosphatidyl-1D-myo-inositol-3-phosphate + ATP → 1-phosphatidyl-1D-myo-inositol-3,4-bisphosphate + ADP + H+  (cytosol)
   Genes: PIP5K1B or PIP5K1A or PIP5KL1 or PIP5K1C

23. 1-Phosphatidyl-1D-myo-inositol 3,4-bisphosphate 3-phosphohydrolase, EC 3.1.3.67
   1-phosphatidyl-1D-myo-inositol-3,4-bisphosphate + H2O → 1-phosphatidyl-1D-myo-inositol-4-phosphate + Pi  (cytosol)
   Genes: TPTE2 or PTEN

24. ATP:1-phosphatidyl-1D-myo-inositol-4-phosphate 5-phosphotransferase, EC 2.7.1.68
   1-phosphatidyl-1D-myo-inositol-4-phosphate + ATP → ADP + H+ + phosphatidylinositol-4,5-bisphosphate  (cytosol)
   Genes: PIP5K1B or PIP5K1A or PIP5KL1 or PIP5K1C

25. 1-phosphatidyl-1D-myo-inositol-4,5-bisphosphate 4-phosphohydrolase, EC 3.1.3.78
   H2O + phosphatidylinositol-4,5-bisphosphate → 1-phosphatidyl-1D-myo-inositol-5-phosphate + Pi  (cytosol)
   Genes: PIP4P2 or PIP4P1

26. MAR06583, EC 3.1.3.67
   1-phosphatidyl-1D-myo-inositol-5-phosphate + H2O → PI pool + Pi  (cytosol)
   Genes: TPTE2 or PTEN
   Evidence: PMID 7556092, 9367831

27. MAR06587, EC 2.7.1.137
   1-phosphatidyl-1D-myo-inositol-5-phosphate + ATP → 1-phosphatidyl-myo-inositol-3,5-bisphosphate + ADP + H+  (cytosol)
   Genes: PIK3C3
   Evidence: PMID 9211928, 9043658, 11493657, 10358929

28. MAR08824, EC 2.7.1.137
   1-phosphatidyl-1D-myo-inositol-5-phosphate + ATP → ADP + H+ + phosphatidylinositol-3,5-bisphosphate  (cytosol)
   Genes: PIK3C3

29. MAR06591, EC 3.1.3.-
   H2O + phosphatidylinositol-3,5-bisphosphate → 1-phosphatidyl-1D-myo-inositol-5-phosphate + Pi  (cytosol)
   Genes: MTMR7 or PHPT1 or MTMR1 or MTMR2 or MTMR8 or TNS2 or NT5DC3 or FIG4 or NT5C or SGPP1 or CTDSPL2 or PTPRQ or MTMR6 or DUSP11 or SGPP2 or MTMR14 or INPPL1 or PMPCA or INPP5F or NT5M or PLPP6 or SACM1L or MDP1
   Evidence: PMID 7556092

30. MAR06595, EC 2.7.1.68
   ATP + phosphatidylinositol-3,5-bisphosphate → ADP + H+ + phosphatidylinositol-3,4,5-trisphosphate  (cytosol)
   Genes: PIP5K1B or PIP5K1A or PIP5KL1 or PIP5K1C
   Evidence: PMID 9211928, 10231032, 11493657, 10358929

31. Phosphatidylinositol-3,4,5-trisphosphate 3-phosphohydrolase, EC 3.1.3.67
   H2O + phosphatidylinositol-3,4,5-trisphosphate → phosphatidylinositol-4,5-bisphosphate + Pi  (cytosol)
   Genes: TPTE2 or PTEN

32. ATP:1-phosphatidyl-1D-myo-inositol-4,5-bisphosphate 3-phosphotransferase, EC 2.7.1.153
   ATP + phosphatidylinositol-4,5-bisphosphate → ADP + H+ + phosphatidylinositol-3,4,5-trisphosphate  (cytosol)
   Genes: (PIK3CA and PIK3R1) or PIK3CB or PIK3R2 or PIK3CG or PIK3R3 or PIK3R5 or PIK3CD

33. 1-phosphatidyl-1D-myo-inositol-3,4,5-trisphosphate 5-phosphohydrolase, EC 3.1.3.-
   H2O + phosphatidylinositol-3,4,5-trisphosphate → 1-phosphatidyl-1D-myo-inositol-3,4-bisphosphate + Pi  (cytosol)
   Genes: MTMR7 or PHPT1 or MTMR1 or MTMR2 or MTMR8 or TNS2 or NT5DC3 or FIG4 or NT5C or SGPP1 or CTDSPL2 or PTPRQ or MTMR6 or DUSP11 or SGPP2 or MTMR14 or INPPL1 or PMPCA or INPP5F or ASB12 or NT5M or PLPP6 or SACM1L or MDP1
   Evidence: PMID 7556092

34. MAR06592, EC 2.7.1.68
   1-phosphatidyl-1D-myo-inositol-3,4-bisphosphate + ATP → ADP + H+ + phosphatidylinositol-3,4,5-trisphosphate  (cytosol)
   Genes: PIP5K1B or PIP5K1A or PIP5KL1 or PIP5K1C
   Evidence: PMID 9211928, 10231032, 11493657, 10358929

35. MAR06558, EC 3.1.3.67
   H2O + phosphatidylinositol-3,4,5-trisphosphate → phosphatidylinositol-3,5-bisphosphate + Pi  (cytosol)
   Genes: TPTE2 or PTEN
   Evidence: PMID 7556092

36. 1-Phosphatidyl-1D-myo-inositol-4,5-bisphosphate inositoltrisphosphohydrolase, EC 3.1.4.11
   H2O + phosphatidylinositol-4,5-bisphosphate → 1,2-diacylglycerol-LD-PI pool + D-myo-inositol-1,4,5-trisphosphate + H+  (cytosol)
   Genes: PLCB4 or PLCH1 or PLCD4 or PLCG1 or PLCB2 or PLCE1 or PLCZ1 or PLCH2 or PLCB3 or PLCD3 or PLCB1 or PLCD1 or PLCG2 or PLCXD2

37. D-myo-Inositol-1,4,5-trisphosphate 5-phosphohydrolase, EC 3.1.3.56
   D-myo-inositol-1,4,5-trisphosphate + H2O → 1D-myo-inositol-1,4-bisphosphate + Pi  (cytosol)
   Genes: INPP5A or INPP5K or INPP5J

38. D-myo-Inositol-1,4-bisphosphate 1-phosphohydrolase, EC 3.1.3.57
   1D-myo-inositol-1,4-bisphosphate + H2O → 1D-myo-inositol-4-phosphate + Pi  (cytosol)
   Genes: INPP1

39. 1D-myo-inositol 4-phosphate phosphohydrolase, EC 3.1.3.25
   1D-myo-inositol-4-phosphate + H2O → inositol + Pi  (cytosol)
   Genes: BPNT2 or IMPA1 or IMPA2

40. MAR08806
   1D-myo-inositol-1,4-bisphosphate + H2O → inositol-1-phosphate + Pi  (cytosol)

41. ATP:1D-myo-inositol-1,4,5-trisphosphate 3-phosphotransferase, EC 2.7.1.127
   ATP + D-myo-inositol-1,4,5-trisphosphate → 1D-myo-inositol-1,3,4,5-tetrakisphosphate + ADP + H+  (cytosol)
   Genes: ITPKC or ITPKA or ITPKB

42. D-myo-Inositol 1,3,4,5-tetrakisphosphate 3-phosphohydrolase, EC 3.1.3.62
   1D-myo-inositol-1,3,4,5-tetrakisphosphate + H2O → D-myo-inositol-1,4,5-trisphosphate + Pi  (cytosol)
   Genes: MINPP1

43. ATP:1D-myo-inositol-1,4,5-trisphosphate 6-phosphotransferase, EC 2.7.1.151
   ATP + D-myo-inositol-1,4,5-trisphosphate → 1D-myo-inositol-1,4,5,6-tetrakisphosphate + ADP + H+  (cytosol)
   Genes: IPMK

44. ATP:1D-myo-inositol-1,4,5,6-tetrakisphosphate 3-phosphotransferase, EC 2.7.1.151
   1D-myo-inositol-1,4,5,6-tetrakisphosphate + ATP → 1D-myo-inositol-1,3,4,5,6-pentakisphosphate + ADP + H+  (cytosol)
   Genes: IPMK

45. ATP:1D-myo-inositol-3,4,5,6-tetrakisphosphate 1-phosphotransferase, EC 2.7.1.134
   1D-myo-inositol-1,3,4,5,6-pentakisphosphate + ADP + H+ ⇌ 1D-myo-inositol-3,4,5,6-tetrakisphosphate + ATP  (cytosol)
   Genes: ITPK1

46. ATP:1D-myo-inositol 1,3,4,5,6-pentakisphosphate 2-phosphotransferase, EC 2.7.1.158
   1D-myo-inositol-1,3,4,5,6-pentakisphosphate + ATP → ADP + H+ + myo-inositol-hexakisphosphate  (cytosol)
   Genes: IPPK

47. ATP:1D-myo-inositol-hexakisphosphate 5-phosphotransferase, EC 2.7.4.21
   ATP + myo-inositol-hexakisphosphate → 5-pp-inspP5 + ADP  (cytosol)
   Genes: IP6K2 or PPIP5K2 or IP6K3 or PPIP5K1 or IP6K1

48. 5-Diphosphoinositol pentakisphosphate diphosphohydrolase, EC 3.6.1.52
   5-pp-inspP5 + H2O → H+ + myo-inositol-hexakisphosphate + Pi  (cytosol)
   Genes: NUDT10 or NUDT4 or NUDT11 or NUDT3

49. ATP:1D-myo-inositol-5-diphosphate-pentakisphosphate phosphotransferase, EC 2.7.4.24
   5-pp-inspP5 + ATP → 1D-myo-inositol-bisdiphosphate-tetrakisphosphate + ADP  (cytosol)
   Genes: PPIP5K2 or PPIP5K1

50. MAR08835, EC 2.7.4.21
   1D-myo-inositol-bisdiphosphate-tetrakisphosphate + 2 H2O → 1D-myo-inositol-1,3,4,5,6-pentakisphosphate + H+ + Pi + PPi  (cytosol)
   Genes: IP6K2 or PPIP5K2 or IP6K3 or PPIP5K1 or IP6K1

51. MAR10067
   1D-myo-inositol-1,3,4,5,6-pentakisphosphate + H2O → 1D-myo-inositol-1,4,5,6-tetrakisphosphate + Pi  (cytosol)
   Genes: IPMK

52. MAR10068
   1D-myo-inositol-1,4,5,6-tetrakisphosphate + H2O → D-myo-inositol-1,4,5-trisphosphate + Pi  (cytosol)

53. D-myo-Inositol 1,3,4,5-tetrakisphosphate 5-phosphohydrolase, EC 3.1.3.56, 3.1.3.86
   1D-myo-inositol-1,3,4,5-tetrakisphosphate + H2O → 1D-myo-inositol-1,3,4-trisphosphate + Pi  (cytosol)
   Genes: INPP5A or INPP5K or INPP5D or INPP5J

54. ATP:1D-myo-inositol-1,3,4-trisphosphate 5-phosphotransferase, EC 2.7.1.159
   1D-myo-inositol-1,3,4-trisphosphate + ATP → 1D-myo-inositol-1,3,4,5-tetrakisphosphate + ADP + H+  (cytosol)
   Genes: ITPK1

55. ATP:1D-myo-inositol-1,3,4-trisphosphate 6-phosphotransferase, EC 2.7.1.159
   1D-myo-inositol-1,3,4-trisphosphate + ATP → 1D-myo-inositol-1,3,4,6-tetrakisphosphate + ADP + H+  (cytosol)
   Genes: ITPK1

56. ATP:1D-myo-inositol-1,3,4,6-tetrakisphosphate 5-phosphotransferase, EC 2.7.1.140
   1D-myo-inositol-1,3,4,6-tetrakisphosphate + ATP → 1D-myo-inositol-1,3,4,5,6-pentakisphosphate + ADP + H+  (cytosol)
   Genes: IPMK

57. D-myo-Inositol 1,3,4-trisphosphate 1-phosphohydrolase, EC 3.1.3.57
   1D-myo-inositol-1,3,4-trisphosphate + H2O → 1D-myo-inositol-3,4-bisphosphate + Pi  (cytosol)
   Genes: INPP1

58. D-myo-Inositol-3,4-bisphosphate 4-phosphohydrolase, EC 3.1.3.66
   1D-myo-inositol-3,4-bisphosphate + H2O → 1D-myo-inositol-3-phosphate + Pi  (cytosol)
   Genes: INPP4A or INPP4B

59. MAR08801
   1D-myo-inositol-1,3,4-trisphosphate + H2O → inositol-1,3-bisphosphate + Pi  (cytosol)

60. D-myo-Inositol-1,3-bisphosphate 3-phosphohydrolase
   H2O + inositol-1,3-bisphosphate → inositol-1-phosphate + Pi  (cytosol)
   Genes: MTM1

61. MAR08822, EC 3.1.4.11
   1-phosphatidyl-1D-myo-inositol-4-phosphate + H2O → 1,2-diacylglycerol-LD-PI pool + 1D-myo-inositol-1,4-bisphosphate + H+  (cytosol)
   Genes: PLCB4 or PLCH1 or PLCD4 or PLCG1 or PLCB2 or PLCE1 or PLCZ1 or PLCH2 or PLCB3 or PLCD3 or PLCB1 or PLCD1 or PLCG2 or PLCXD2

62. MAR08815, EC 2.7.1.68
   1-phosphatidyl-1D-myo-inositol-3-phosphate + ATP → ADP + H+ + phosphatidylinositol-3,5-bisphosphate  (cytosol)
   Genes: PIP5K1B or PIP5K1A or PIP5KL1 or PIP5K1C

63. MAR06580, EC 2.7.1.68
   ATP + PI pool → 1-phosphatidyl-1D-myo-inositol-5-phosphate + ADP + H+  (Golgi apparatus)
   Genes: PIP5K1B or PIP5K1A or PIP5KL1 or PIP5K1C
   Evidence: PMID 9211928, 10231032, 11493657, 10358929

64. MAR06584, EC 3.1.3.67
   1-phosphatidyl-1D-myo-inositol-5-phosphate + H2O → PI pool + Pi  (Golgi apparatus)
   Genes: TPTE2 or PTEN
   Evidence: PMID 7556092, 9367831

65. MAR06588, EC 2.7.1.137
   1-phosphatidyl-1D-myo-inositol-5-phosphate + ATP → 1-phosphatidyl-myo-inositol-3,5-bisphosphate + ADP + H+  (Golgi apparatus)
   Genes: PIK3C3
   Evidence: PMID 9211928, 9043658, 11493657, 10358929

66. MAR06581, EC 2.7.1.68
   ATP + PI pool → 1-phosphatidyl-1D-myo-inositol-5-phosphate + ADP + H+  (endoplasmic reticulum)
   Genes: PIP5K1B or PIP5K1A or PIP5KL1 or PIP5K1C
   Evidence: PMID 9211928, 10231032, 11493657, 10358929

67. MAR06585, EC 3.1.3.67
   1-phosphatidyl-1D-myo-inositol-5-phosphate + H2O → PI pool + Pi  (endoplasmic reticulum)
   Genes: TPTE2 or PTEN
   Evidence: PMID 7556092, 9367831

68. ATP:1-phosphatidyl-1D-myo-inositol 3-phosphotransferase, EC 2.7.1.154
   ATP + PI pool → 1-phosphatidyl-1D-myo-inositol-3-phosphate + ADP + H+  (endoplasmic reticulum)
   Genes: (PIK3C2A and PIK3C2B) or PIK3C2G

69. MAR06589, EC 2.7.1.137
   1-phosphatidyl-1D-myo-inositol-5-phosphate + ATP → 1-phosphatidyl-myo-inositol-3,5-bisphosphate + ADP + H+  (endoplasmic reticulum)
   Genes: PIK3C3
   Evidence: PMID 9211928, 9043658, 11493657, 10358929

70. MAR08825, EC 2.7.1.154
   1-phosphatidyl-1D-myo-inositol-5-phosphate + ATP → ADP + H+ + phosphatidylinositol-3,5-bisphosphate  (endoplasmic reticulum)
   Genes: (PIK3C2A and PIK3C2B) or PIK3C2G

71. MAR08799, EC 2.7.1.151
   1D-myo-inositol-1,3,4,5-tetrakisphosphate + ATP → 1D-myo-inositol-1,3,4,5,6-pentakisphosphate + ADP + H+  (nucleus)
   Genes: IPMK

72. ATP:1D-myo-inositol-1,4,5,6-tetrakisphosphate 3-phosphotransferase, EC 2.7.1.151
   1D-myo-inositol-1,4,5,6-tetrakisphosphate + ATP → 1D-myo-inositol-1,3,4,5,6-pentakisphosphate + ADP + H+  (nucleus)
   Genes: IPMK

73. ATP:1D-myo-inositol-1,4,5-trisphosphate 6-phosphotransferase, EC 2.7.1.151
   ATP + D-myo-inositol-1,4,5-trisphosphate → 1D-myo-inositol-1,4,5,6-tetrakisphosphate + ADP + H+  (nucleus)
   Genes: IPMK

74. ATP:1D-myo-inositol-1,4,5-trisphosphate 3-phosphotransferase, EC 2.7.1.151
   ATP + D-myo-inositol-1,4,5-trisphosphate → 1D-myo-inositol-1,3,4,5-tetrakisphosphate + ADP + H+  (nucleus)
   Genes: IPMK

75. Phosphatidylinositol-3,4,5-trisphosphate 3-phosphohydrolase, EC 3.1.3.67
   H2O + phosphatidylinositol-3,4,5-trisphosphate → phosphatidylinositol-4,5-bisphosphate + Pi  (nucleus)
   Genes: PTEN

76. ATP:1-phosphatidyl-1D-myo-inositol-4,5-bisphosphate 3-phosphotransferase
   ATP + phosphatidylinositol-4,5-bisphosphate → ADP + H+ + phosphatidylinositol-3,4,5-trisphosphate  (nucleus)
   Genes: PIK3CB or PIK3CG or PIK3CA or PIK3CD

77. 1-phosphatidyl-1D-myo-inositol-3,4,5-trisphosphate 5-phosphohydrolase
   H2O + phosphatidylinositol-3,4,5-trisphosphate → 1-phosphatidyl-1D-myo-inositol-3,4-bisphosphate + Pi  (nucleus)
   Genes: INPPL1 or INPP5D

78. 1-Phosphatidyl-1D-myo-inositol 3,4-bisphosphate 3-phosphohydrolase
   1-phosphatidyl-1D-myo-inositol-3,4-bisphosphate + H2O → 1-phosphatidyl-1D-myo-inositol-4-phosphate + Pi  (nucleus)
   Genes: MTM1

79. ATP:1-phosphatidyl-1D-myo-inositol-4-phosphate 3-phosphotransferase
   1-phosphatidyl-1D-myo-inositol-4-phosphate + ATP → 1-phosphatidyl-1D-myo-inositol-3,4-bisphosphate + ADP + H+  (nucleus)
   Genes: (PIK3C2A and PIK3C2B) or PIK3C2G

80. 1-phosphatidyl-1D-myo-inositol-3,4-bisphosphate 4-phosphohydrolase
   1-phosphatidyl-1D-myo-inositol-3,4-bisphosphate + H2O → 1-phosphatidyl-1D-myo-inositol-3-phosphate + Pi  (nucleus)
   Genes: INPP4A or INPP4B

81. 1-Phosphatidyl-1D-myo-inositol 3-phosphate 3-phosphohydrolase
   1-phosphatidyl-1D-myo-inositol-3-phosphate + H2O → PI pool + Pi  (nucleus)
   Genes: MTM1

82. ATP:1-phosphatidyl-1D-myo-inositol 3-phosphotransferase
   ATP + PI pool → 1-phosphatidyl-1D-myo-inositol-3-phosphate + ADP + H+  (nucleus)
   Genes: PIK3C3

83. MAR08814
   1-phosphatidyl-1D-myo-inositol-3-phosphate + ATP → 1-phosphatidyl-1D-myo-inositol-3,4-bisphosphate + ADP + H+  (nucleus)
   Genes: PIP5K1B or PIP5K1A or PIP5KL1 or PIP5K1C

84. MAR08811
   1-phosphatidyl-1D-myo-inositol-3,4-bisphosphate + ATP → ADP + H+ + phosphatidylinositol-3,4,5-trisphosphate  (nucleus)
   Genes: PIP5K1B or PIP5K1A or PIP5KL1 or PIP5K1C

85. ATP:1-Phosphatidyl-1D-myo-inositol 4-phosphotransferase
   ATP + PI pool → 1-phosphatidyl-1D-myo-inositol-4-phosphate + ADP + H+  (nucleus)
   Genes: PI4K2B or PI4KB or PI4K2A or PI4KA

86. ATP:1-Phosphatidyl-1D-myo-inositol 4-phosphotransferase
   1-phosphatidyl-1D-myo-inositol-4-phosphate + H2O → PI pool + Pi  (nucleus)

87. MAR08831
   ATP + PI pool → 1-phosphatidyl-1D-myo-inositol-5-phosphate + ADP + H+  (nucleus)
   Genes: PIP5K1B or PIP5K1A or PIP5KL1 or PIP5K1C

88. ATP:1-phosphatidyl-1D-myo-inositol-5-phosphate 4-phosphotransferase
   1-phosphatidyl-1D-myo-inositol-5-phosphate + ATP → ADP + H+ + phosphatidylinositol-4,5-bisphosphate  (nucleus)
   Genes: PIP4K2A or PIP4K2C or PIP4K2B

89. Phosphatidyl-myo-inositol-4,5-bisphosphate 4-phosphohydrolase
   H2O + phosphatidylinositol-4,5-bisphosphate → 1-phosphatidyl-1D-myo-inositol-4-phosphate + Pi  (nucleus)
   Genes: SYNJ2 or OCRL or INPP5E or SYNJ1 or INPP5B

90. ATP:1-phosphatidyl-1D-myo-inositol-4-phosphate 5-phosphotransferase
   1-phosphatidyl-1D-myo-inositol-4-phosphate + ATP → ADP + H+ + phosphatidylinositol-4,5-bisphosphate  (nucleus)
   Genes: PIP5K1B or PIP5K1A or PIP5KL1 or PIP5K1C

91. 1-Phosphatidyl-1D-myo-inositol-4,5-bisphosphate inositoltrisphosphohydrolase, EC 3.1.4.11
   H2O + phosphatidylinositol-4,5-bisphosphate → D-myo-inositol-1,4,5-trisphosphate + H+ + 1,2-diacylglycerol-LD-PI pool  (nucleus)
   Genes: PLCB4 or PLCD4 or PLCG1 or PLCB2 or PLCE1 or PLCZ1 or PLCB3 or PLCD3 or PLCB1 or PLCD1 or PLCG2

92. MAR08823, EC 3.1.4.11
   1-phosphatidyl-1D-myo-inositol-4-phosphate + H2O → 1D-myo-inositol-1,4-bisphosphate + H+ + 1,2-diacylglycerol-LD-PI pool  (nucleus)
   Genes: PLCB1

93. MAR08833, EC 3.1.4.11
   H2O + PI pool → H+ + inositol-1-phosphate + 1,2-diacylglycerol-LD-PI pool  (nucleus)
   Genes: PLCB1

Subsystem: Inositol phosphate metabolism